AGORA2 Escherichia coli PA47: Purine synthesis
Organism: Escherichia coli PA47
13 reactions and 11 genes.

1. adenylsuccinate lyase (ADSL1r), EC 4.3.2.2
   N6-(1,2-Dicarboxyethyl)-AMP <-> AMP + Fumarate  (cytosol)
   Genes: BC45_RS16495

2. adenylosuccinate lyase (ADSL2r), EC 4.3.2.2
   (S)-2-[5-Amino-1-(5-phospho-D-ribosyl)imidazole-4-carboxamido]succinate <-> 5-Amino-1-(5-Phospho-D-ribosyl)imidazole-4-carboxamide + Fumarate  (cytosol)
   Genes: BC45_RS16495

3. Phosphoribosylaminoimidazolecarboxamide Formyltransferase (AICART), EC 2.1.2.3
   10-Formyltetrahydrofolate + 5-Amino-1-(5-Phospho-D-ribosyl)imidazole-4-carboxamide <-> 5-Formamido-1-(5-phospho-D-ribosyl)imidazole-4-carboxamide + 5,6,7,8-Tetrahydrofolate  (cytosol)
   Genes: 1005512.3.4729_12.peg

4. IMP Cyclohydrolase (IMPC), EC 2.1.2.3, 3.5.4.10
   H2O + IMP <-> 5-Formamido-1-(5-phospho-D-ribosyl)imidazole-4-carboxamide  (cytosol)
   Genes: 1005512.3.4729_12.peg

5. Glutamine Phosphoribosyldiphosphate Amidotransferase (GLUPRT), EC 2.4.2.14
   L-glutamine + H2O + 5-Phospho-alpha-D-ribose 1-diphosphate -> L-glutamate + Diphosphate + 5-Phospho-beta-D-ribosylamine  (cytosol)
   Genes: 1005512.3.3058.peg

6. phosphoribosylglycinamide synthetase (PRAGS), EC 6.3.4.13
   ATP + Glycine + 5-Phospho-beta-D-ribosylamine -> ADP + N1-(5-Phospho-D-ribosyl)glycinamide + H+ + phosphate  (cytosol)
   Genes: 1005512.3.4728.peg

7. phosphoribosylglycinamide formyltransferase, irreversible (GARFTi), EC 2.1.2.2
   10-Formyltetrahydrofolate + N1-(5-Phospho-D-ribosyl)glycinamide -> N2-Formyl-N1-(5-phospho-D-ribosyl)glycinamide + H+ + 5,6,7,8-Tetrahydrofolate  (cytosol)
   Genes: 1005512.3.3240_3.peg

8. Phosphoribosylformylglycinamidine Synthase (PRFGS), EC 6.3.5.3
   ATP + N2-Formyl-N1-(5-phospho-D-ribosyl)glycinamide + L-glutamine + H2O -> ADP + 2-(Formamido)-N1-(5-phospho-D-ribosyl)acetamidine + L-glutamate + H+ + phosphate  (cytosol)
   Genes: 1005512.3.3306_5_6.peg or 1005512.3.3306_5_6.peg

9. phosphoribosylaminoimidazole synthase (PRAIS), EC 6.3.3.1
   ATP + 2-(Formamido)-N1-(5-phospho-D-ribosyl)acetamidine -> ADP + 5-amino-1-(5-phospho-D-ribosyl)imidazole + 2 H+ + phosphate  (cytosol)
   Genes: 1005512.3.3239_8.peg

10. Phosphoribosylaminoimidazole carboxylase (AIRC4), EC 4.1.1.21
   5-amino-1-(5-phospho-D-ribosyl)imidazole + ATP + Bicarbonate -> 5-amino-1-(5-phospho-D-ribosyl)imidazole-4-carboxylate + ADP + H+ + phosphate  (cytosol)
   Genes: 1005512.3.781_15.peg

11. phosphoribosylaminoimidazolesuccinocarboxamide synthase (PRASCSi), EC 6.3.2.6
   5-amino-1-(5-phospho-D-ribosyl)imidazole-4-carboxylate + L-aspartate + ATP -> (S)-2-[5-Amino-1-(5-phospho-D-ribosyl)imidazole-4-carboxamido]succinate + ADP + H+ + phosphate  (cytosol)
   Genes: 1005512.3.3215_10.peg

12. GAR transformylase-T (GART), EC 2.1.2.-
   ATP + Formate + N1-(5-Phospho-D-ribosyl)glycinamide -> ADP + N2-Formyl-N1-(5-phospho-D-ribosyl)glycinamide + H+ + phosphate  (cytosol)
   Genes: BC45_RS13060

13. Insosine Kinase (INSK), EC 2.7.1.73
   ATP + Inosine -> ADP + H+ + IMP  (cytosol)
   Genes: BC45_RS20660